A KEGG organism pathway
Organism: Rhizobium leguminosarum bv. trifolii WSM2304 (Prokaryotes > Bacteria > Alphaproteobacteria > Rhizobium)
Projected from a reference pathway through KEGG orthologs, so not all of it need apply to this organism.
Only part of this genome's gene assignments is listed here.

Reaction sequence 1 (genes listed for only part of it)
1) GTP => 2,5-Diamino-6-(5-phospho-D-ribosylamino)pyrimidin-4(3H)-one. GTP + 4 H2O <=> Formate + 2,5-Diamino-6-(5-phospho-D-ribosylamino)pyrimidin-4(3H)-one + 2 Orthophosphate (R00425, EC 3.5.4.25). Catalysed by 3,4-dihydroxy 2-butanone 4-phosphate synthase / GTP cyclohydrolase II: Rleg2_0585.
2) 2,5-Diamino-6-(5-phospho-D-ribosylamino)pyrimidin-4(3H)-one => 5-Amino-6-(5'-phosphoribosylamino)uracil. 2,5-Diamino-6-(5-phospho-D-ribosylamino)pyrimidin-4(3H)-one + H2O <=> 5-Amino-6-(5'-phosphoribosylamino)uracil + Ammonia (R03459, EC 3.5.4.26). Catalysed by diaminohydroxyphosphoribosylaminopyrimidine deaminase / 5-amino-6-(5-phosphoribosylamino)uracil reductase: Rleg2_1179.
3) 5-Amino-6-(5'-phosphoribosylamino)uracil => 5-Amino-6-(5'-phospho-D-ribitylamino)uracil. 5-Amino-6-(5'-phospho-D-ribitylamino)uracil + NADP+ <=> 5-Amino-6-(5'-phosphoribosylamino)uracil + NADPH + H+ (R03458, EC 1.1.1.193). Catalysed by diaminohydroxyphosphoribosylaminopyrimidine deaminase / 5-amino-6-(5-phosphoribosylamino)uracil reductase: Rleg2_1179.
4) 5-Amino-6-(5'-phospho-D-ribitylamino)uracil => 5-Amino-6-(1-D-ribitylamino)uracil. Reaction R07280.
5) New starting compound: D-Ribulose 5-phosphate => L-3,4-Dihydroxybutan-2-one 4-phosphate. D-Ribulose 5-phosphate <=> L-3,4-Dihydroxybutan-2-one 4-phosphate + Formate (R07281, EC 4.1.99.12). Catalysed by 3,4-dihydroxy 2-butanone 4-phosphate synthase: Rleg2_6109; 3,4-dihydroxy 2-butanone 4-phosphate synthase / GTP cyclohydrolase II: Rleg2_0585.
6) 5-Amino-6-(1-D-ribitylamino)uracil + L-3,4-Dihydroxybutan-2-one 4-phosphate => 6,7-Dimethyl-8-(D-ribityl)lumazine. 5-Amino-6-(1-D-ribitylamino)uracil + L-3,4-Dihydroxybutan-2-one 4-phosphate <=> 6,7-Dimethyl-8-(D-ribityl)lumazine + 2 H2O + Orthophosphate (R04457, EC 2.5.1.78). Catalysed by 6,7-dimethyl-8-ribityllumazine synthase: Rleg2_1190, Rleg2_2363.
7) 6,7-Dimethyl-8-(D-ribityl)lumazine => Riboflavin. 2 6,7-Dimethyl-8-(D-ribityl)lumazine <=> Riboflavin + 5-Amino-6-(1-D-ribitylamino)uracil (R00066, EC 2.5.1.9). Catalysed by riboflavin synthase: Rleg2_1180.
8) Riboflavin => FMN. ATP + Riboflavin <=> ADP + FMN (R00549, EC 2.7.1.26). Catalysed by riboflavin kinase / FMN adenylyltransferase: Rleg2_0473.
9) FMN => FAD. ATP + FMN <=> Diphosphate + FAD (R00161, EC 2.7.7.2). Catalysed by riboflavin kinase / FMN adenylyltransferase: Rleg2_0473.

Further reactions
FMN => Reduced FMN. Reduced FMN + NAD+ <=> FMN + NADH + H+ (R05705, EC 1.5.1.36). Catalysed by flavin-dependent trigonelline monooxygenase, reductase component: Rleg2_5504, Rleg2_5585.
Reduced FMN => Dimethylbenzimidazole. Reduced FMN + Oxygen <=> Dimethylbenzimidazole + D-Erythrose 4-phosphate + H2O (R09083, EC 1.13.11.79). Catalysed by 5,6-dimethylbenzimidazole synthase: Rleg2_1996.
FMN => Reduced FMN. Reduced FMN + NADP+ <=> FMN + NADPH + H+ (R05706, EC 1.5.1.38). Catalysed by FMN reductase: Rleg2_5569, Rleg2_6110, Rleg2_6506.
FAD => FADH2. FADH2 + NAD+ <=> FAD + NADH + H+ (R09748, EC 1.5.1.36). Catalysed by flavin-dependent trigonelline monooxygenase, reductase component: Rleg2_5504, Rleg2_5585.
Prenol => Dimethylallyl phosphate. Prenol + ATP <=> Dimethylallyl phosphate + ADP (R12897, EC 2.7.1.-). Catalysed by hydroxyethylthiazole kinase: Rleg2_5775.

This pathway is Riboflavin metabolism - Rhizobium leguminosarum bv. trifolii WSM2304.
KEGG pathway rlt00740
Class: Metabolism > Metabolism of cofactors and vitamins
